AGORA2 Acinetobacter baumannii AB 909 01 7: Phenylalanine metabolism
Organism: Acinetobacter baumannii AB 909 01 7
18 reactions and 24 genes.

1. 3-deoxy-D-arabino-heptulosonate 7-phosphate synthetase, EC 4.1.2.15
   D-Erythrose 4-phosphate + Water + Phosphoenolpyruvate => 2-Dehydro-3-deoxy-D-arabino-heptonate 7-phosphate + hydrogenphosphate  (cytosol)
   Genes: (B765_RS0101890 or B765_RS0110265) and unknown genes

2. 3-dehydroquinate synthase, EC 4.2.3.4
   2-Dehydro-3-deoxy-D-arabino-heptonate 7-phosphate => 3-Dehydroquinate + hydrogenphosphate  (cytosol)
   Genes: B765_RS0114110

3. 3-dehydroquinate dehydratase, irreversible, EC 4.2.1.10
   3-Dehydroquinate => 3-Dehydroshikimate + Water  (cytosol)
   Genes: B765_RS0110385 or B765_RS0103455

4. 3-Dehydroshikimate hydro-lyase, EC 4.2.1.118
   3-Dehydroshikimate => Protocatechuate + Water  (cytosol)
   Genes: B765_RS0110390

5. shikimate dehydrogenase, EC 1.1.1.25
   3-Dehydroshikimate + proton + Nicotinamide adenine dinucleotide phosphate - reduced <=> Nicotinamide adenine dinucleotide phosphate + Shikimate  (cytosol)
   Genes: B765_RS0114510

6. shikimate kinase, EC 2.7.1.71
   ATP + Shikimate => ADP + proton + Shikimate 5-phosphate  (cytosol)
   Genes: 1221269.3.2745_1.peg

7. 3-phosphoshikimate 1-carboxyvinyltransferase, EC 2.5.1.19
   Phosphoenolpyruvate + Shikimate 5-phosphate <=> 5-O-(1-Carboxyvinyl)-3-phosphoshikimate + hydrogenphosphate  (cytosol)
   Genes: 1221269.3.1404_23.peg

8. chorismate synthase, EC 4.2.3.5
   5-O-(1-Carboxyvinyl)-3-phosphoshikimate => chorismate + hydrogenphosphate  (cytosol)
   Genes: 1221269.3.331.peg

9. chorismate mutase, EC 5.4.99.5
   chorismate => Prephenate  (cytosol)
   Genes: 1221269.3.1403_10_13.peg

10. L-arogenate:2-oxoglutarate aminotransferase, EC 2.6.1.57
   L-Arogenate + Oxaloacetate <=> L-aspartate + Prephenate  (cytosol)
   Genes: 1221269.3.1384_21.peg or 1221269.3.3010_21.peg or 1221269.3.3286_21.peg or 1221269.3.3302_21.peg or 1221269.3.3357_21.peg or 1221269.3.3381_16.peg or 1221269.3.3438_20.peg or 1221269.3.660_21.peg or 1221269.3.908_21.peg

11. prephenate dehydratase, EC 4.2.1.51
   proton + Prephenate => Carbon dioxide + Water + keto-phenylpyruvate  (cytosol)
   Genes: 1221269.3.1403_10_13.peg

12. Phenylalanine Transaminase, EC 2.6.1.1, 2.6.1.42, 2.6.1.5, 2.6.1.57, 2.6.1.58, 2.6.1.9
   2-Oxoglutarate + L-phenylalanine <=> L-glutamate + keto-phenylpyruvate  (cytosol)
   Genes: 1221269.3.1384_21.peg or 1221269.3.3010_21.peg or 1221269.3.3286_21.peg or 1221269.3.3302_21.peg or 1221269.3.3357_21.peg or 1221269.3.3381_16.peg or 1221269.3.3438_20.peg or 1221269.3.660_21.peg or 1221269.3.908_21.peg

13. Phenylpyruvate:Oxygen Oxidoreductase (Hydroxylating, Decarboxylating), EC 1.13.11.27
   O2 + keto-phenylpyruvate => 2-Hydroxyphenylacetate + Carbon dioxide  (cytosol)
   Genes: B765_RS0115680

14. Quinate:pyrroloquinoline-quinone 5-oxidoreductase, EC 1.1.99.25
   Pyrroloquinoline-quinone + Quinate => 3-Dehydroquinate + Reduced pyrroloquinoline-quinone  (cytosol)
   Genes: B765_RS0110400

15. Phenylacetaldehyde:NAD+ Oxidoreductase Phenylalanine Metabolism Styrene Degradation, EC 1.2.1.5
   Water + Nicotinamide adenine dinucleotide + phenylacetaldehyde => 2 proton + Nicotinamide adenine dinucleotide - reduced + phenylacetate  (cytosol)
   Genes: B765_RS0116220

16. Phenylacetate Coenzyme A Ligase, EC 6.2.1.30
   ATP + Coenzyme A + phenylacetate => AMP + phenylacetyl-CoA(4-) + Diphosphate  (cytosol)
   Genes: B765_RS0112035

17. predicted multicomponent oxygenase/reductase subunit for phenylacetic acid degradation, EC 1.14.13.149
   Water + O2 + phenylacetyl-CoA(4-) => cis-dihydrodiol derivative of phenylacetyl-CoA  (cytosol)

18. Beta-ketoadipyl-CoA thiolase, EC 2.3.1.16
   Coenzyme A + cis-dihydrodiol derivative of phenylacetyl-CoA + Water => Acetyl-CoA + 3-hydroxyadipyl-CoA  (cytosol)